BtaSBML2964 (kaist-sbml/BtaSBML2964): Exchange and demand reactions
Organism: Homo sapiens
166 reactions.

Boundary reactions, extracellular, both ways: (S)-3-Methyl-2-oxopentanoic acid; 2,3-Epoxymenaquinone; dithiothreitol; Menaquinone; oxidized dithiothreitol; 1-phosphatidyl-myo-inositol-3,5-bisphosphate; 1-phosphatidyl-1D-myo-inositol-5-phosphate; 5alpha-Pregnan-20alpha-ol-3-one; NADPH; 5alpha-Pregnane-3alpha,20alpha-diol; beta-D-glucose; beta-D-Glucose 6-phosphate; 6-(1'-Hydroxy-2'-oxopropyl)-tetrahydropterin; 6-pyruvoyltetrahydropterin; 1-phosphatidyl-1D-myo-inositol-4-phosphate; 1D-myo-inositol-1,4-bisphosphate; 1,2-diacylglycerol-bile-PC pool; 2,5-Dichloro-carboxymethylenebut-2-en-4-olide; 2,5-Dichloro-4-oxohex-2-enedioate; 1-lysolecithin pool; fatty acid-LD-PC pool (liver tissue); mitothioredoxin; oxidized thioredoxin; Androstan-3alpha,17beta-diol; L-Fuconate; 2-Dehydro-3-deoxy-L-fuconate; [protein]-L-asparagine; (Glc)3 (GlcNAc)2 (Man)9 (PP-Dol)1; dolichyl-diphosphate; G00009; UDP-xylose; G13094; G13095; tRNA(Ala) adenine; tRNA(Ala) hypoxanthine; pppA2'p5'A2'p5'A; G03532; G10913; 2,3,5-Trichlorodienelactone; 2,3,5-Trichloromaleylacetate; Maltodextrin; O-mannose core M3; Phospho-core M3; lactaldehyde; NMNH; GDP-L-fucose; [protein]-L-serine; G13052; histone-N6-acetyl-L-lysine; histone-L-lysine; O-Acetyl-ADP-ribose; Morphine; Morphine-6-glucuronide; 5-FU; ribose-1-phosphate; 5-Fluorouridine; alpha-D-Glucose; alpha-D-Glucose 6-phosphate; trans-4-Carboxymethylenebut-2-en-4-olide; 2-Maleylacetate; Starch; dextrin(n-1); N-Acetylaspartylglutamate; Codeine; Codeine-6-glucuronide; androstenediol; D-Glyceraldehyde; cis-2-Chloro-4-carboxymethylenebut-2-en-1,4-olide; 2-Chloromaleylacetate; G13043; DWA-2; S-Sulfanylglutathione; dIMP; dIDP; 3-Fumarylpyruvate; D-Glutamine; D-Glutamate; Benzoyl-CoA; 2-Iminobutanoate; UDP-N-acetylglucosamine; G13053; nicotinamide D-ribonucleotide; Methanethiol; Cadaverine; 5-Aminopentanal; L-asparaginyl-tRNA(asn); L-Aspartyl-tRNA(Asn); (5Z)-11alpha-Hydroxy-9,15-dioxoprostanoate; (5Z,13E)-11alpha-Hydroxy-9,15-dioxoprost-5,13-dienoate; Protoanemonin; cis-Acetylacrylate; 11-epi-Prostaglandin F2alpha; 11alpha-Hydroxy-9,15-dioxoprostanoate; (13E)-11alpha-hydroxy-9,15-dioxoprost-13-enoate; L-2-amino-3-oxobutanoic acid; selenocystathionine; selenohomocysteine; 5alpha-Dihydrodeoxycorticosterone; iso-nLc8Cer; Monofucosyllactoisooctaosylceramide; Morphine-3-glucuronide; 2-Chloro-5-methyl-cis-dienelactone; 2-Chloro-5-methylmaleylacetate; 6-Carboxy-5,6,7,8-tetrahydropterin; triphosphate; 2-Iminopropanoate; (1S,2R)-naphthalene 1,2-oxide; (1R)-Glutathionyl-(2R)-hydroxy-1,2-dihydronaphthalene; G13093; CDP-ribitol; 2-Methoxy-estradiol-17beta 3-glucuronide; D-Galactose; N-(4-Oxoglutaryl)-L-cysteinylglycine; 4-(2-aminophenyl)-2,4-dioxobutanoate; 5-Fluoromuconolactone; Hydrofluoric acid; Guanosine 3',5'-bis(diphosphate); PAPS; Heparosan D-glucuronate; PAP; Heparosan-N-sulfate D-glucuronate; G12336; N-Acetylgalactosamine 4-sulfate; trans-3-Hydroxy-L-proline; 1-pyrroline-2-carboxylate; 4-Fluoromuconolactone; Palmitoleoyl-CoA; [Wnt]-L-serine; [Wnt]-O-(9Z)-hexadec-9-enoyl-L-serine; 1,3,7-Trimethyluric acid; 3,6,8-Trimethylallantoin; 2-Methoxyestrone 3-glucuronide; SN-38; SN38 glucuronide; L-gulono-1,4-lactone; L-xylo-Hexulonolactone; L-Threonylcarbamoyladenylate; Vitamin K1 epoxide; alpha-L-Fucopyranose; beta-L-Fucopyranose; 3-Chloro-2-methyldienelactone; 3-Chloro-2-methylmaleylacetate; N-Acetylaspartylglutamylglutamate; cis-4-Carboxymethylenebut-2-en-4-olide; L-glutaminyl-tRNA(gln); L-Glutamyl-tRNA(Gln); 3-amino-propanal; Aldophosphamide; 4-Glutathionyl cyclophosphamide; Sepiapterin.

Boundary reactions, extracellular, both ways: beta-Citryl-L-glutamate; Poly[(1->4)-beta-D-glucuronosyl-(1->4)-N-acetyl-alpha-D-glucosaminyl]; acyl-CoA pool; all-trans-5,6-Epoxyretinoic acid; se-methyl-L-selenocysteine; 4-methylthio-2-oxobutanoic acid; Methylselenopyruvate; G13027; G13087; pseudouridine-5-phosphate; Pseudouridine; 1-chloro-2,4-dinitrobenzene; S-(2,4-dinitrophenyl)glutathione(1−); FMNH2(2−); arsenite; guanosine 3'-diphosphate 5'-triphosphate hexaanion.